C5-Branched dibasic acid metabolism - Bradyrhizobium sp. I71
KEGG pathway brai00660
Organism: Bradyrhizobium sp. I71 (Prokaryotes > Bacteria > Alphaproteobacteria > Bradyrhizobium)
Derived from the reference map by orthology, which does not show that the pathway is active here.
Only part of this genome's gene assignments is listed here.
Class: Metabolism > Carbohydrate metabolism

[Isoleucine biosynthesis, pyruvate => 2-oxobutanoate (module M00535, partly present)]
1) Pyruvate => (R)-2-Methylmalate. Reaction R07399.
2) (R)-2-Methylmalate <=> 2-Methylmaleate. (R)-2-Methylmalate <=> 2-Methylmaleate + H2O (R03896, EC 4.2.1.35). Catalysed by 3-isopropylmalate/(R)-2-methylmalate dehydratase large subunit: leuC (FJV43_17565); 3-isopropylmalate/(R)-2-methylmalate dehydratase small subunit: leuD (FJV43_17530).
3) 2-Methylmaleate <=> D-erythro-3-Methylmalate. 2-Methylmaleate + H2O <=> D-erythro-3-Methylmalate (R03898, EC 4.2.1.35). Catalysed by 3-isopropylmalate/(R)-2-methylmalate dehydratase large subunit: leuC; 3-isopropylmalate/(R)-2-methylmalate dehydratase small subunit: leuD.
4) D-erythro-3-Methylmalate <=> 2-Oxobutanoate. 2-Oxobutanoate + CO2 + NADH + H+ <=> D-erythro-3-Methylmalate + NAD+ (R00994, EC 1.1.1.85). Catalysed by 3-isopropylmalate dehydrogenase: FJV43_27300.

[Further reactions]
Pyruvate => Parapyruvate. Parapyruvate <=> 2 Pyruvate (R00008, EC 4.1.3.17). Catalysed by 4-hydroxy-4-methyl-2-oxoglutarate aldolase: FJV43_32435.
Pyruvate => (S)-2-Acetolactate. (S)-2-Acetolactate + CO2 <=> 2 Pyruvate (R00226, EC 2.2.1.6). Catalysed by acetolactate synthase I/III small subunit: ilvN (FJV43_08960).
